16bestgem Phaeodactylum tricornutum: catecholamine biosynthesis
Organism: Phaeodactylum tricornutum
3 reactions and 3 genes.

1. L-tyrosine hydroxylase (TYROSINE-3-MONOOXYGENASE-RXN)
   L-tyrosine + a 5,6,7,8-tetrahydropteridine + dioxygen → L-dopa + a 4a-hydroxytetrahydropteridine  (cytosol)
   Genes: PHATRDRAFT_13175

2. 3-Hydroxy-L-tyrosine carboxy-lyase (RXN66-221)
   H+ + L-dopa → dopamine + CO2  (cytosol)
   Genes: PHATRDRAFT_17671

3. 3,4-Dihydroxyphenetylamine,ascorbate:oxygen oxidoreductase (DOPAMINE-BETA-MONOOXYGENASE-RXN)
   2 L-ascorbate + 2 H+ + dopamine + dioxygen → (R)-noradrenaline + 2 monodehydroascorbate radical + H2O  (cytosol)
   Genes: PHATR_36922